One subsystem of Photobacterium profundum SS9 SEED model (ModelSEED/ProjectNotebooks), a genome-scale metabolic model of Photobacterium profundum SS9: 7 reactions and 10 genes.

1. D-Galacturonate ketol-isomerase, EC 5.3.1.12
   D-Galacturonate ⇌ D-Tagaturonate  (cytosol)
   Genes: (peg.1632) or (peg.2002)

2. D-Altronate:NAD+ 3-oxidoreductase, EC 1.1.1.58
   NAD + D-Altronate ⇌ NADH + H+ + D-Tagaturonate  (cytosol)
   Genes: peg.1633

3. D-Altronate hydro-lyase, EC 4.2.1.7
   D-Altronate → H2O + 2-keto-3-deoxygluconate  (cytosol)
   Genes: peg.1634

4. ATP:2-dehydro-3-deoxy-D-gluconate 6-phosphotransferase, EC 2.7.1.45
   ATP + 2-keto-3-deoxygluconate ⇌ ADP + 2-Keto-3-deoxy-6-phosphogluconate  (cytosol)
   Genes: (peg.165) or (peg.1854) or (peg.2003) or (peg.3526)

5. D-mannonate hydro-lyase, EC 4.2.1.8
   D-Mannonate → H2O + 2-keto-3-deoxygluconate  (cytosol)
   Genes: peg.1995

6. D-Glucuronate ketol-isomerase, EC 5.3.1.12
   Glucuronate ⇌ D-Fructuronate  (cytosol)
   Genes: (peg.1632) or (peg.2002)

7. D-Mannonate:NAD+ 5-oxidoreductase, EC 1.1.1.57
   NAD + D-Mannonate ⇌ NADH + H+ + D-Fructuronate  (cytosol)
   Genes: peg.2001

Genes: peg.1632, peg.2002, peg.1634, peg.1995, peg.2001, peg.1633, peg.165, peg.1854, peg.2003, peg.3526

Subsystem: D-Galacturonate Utilization